Organism: Mus musculus
Category: Metabolic

## Reactions
1. NADH + Dihydroxyacetone phosphate + Hydrogen Ion => NAD + Glycerol 3-phosphate; catalyst: Glycerol-3-phosphate dehydrogenase [NAD(+)], cytoplasmic (Gpd1)
2. Stearoyl-CoA + Glycerol 3-phosphate => Coenzyme A + LPA(18:0/0:0); catalyst: Glycerol-3-phosphate acyltransferase 1, mitochondrial (Gpam)
3. Transport: LPA(18:0/0:0) [Mitochondrial Outer Membrane] => LPA(18:0/0:0) [Endoplasmic Reticulum Membrane]
4. Stearoyl-CoA + LPA(18:0/0:0) => Coenzyme A + PA(18:0/18:0); catalyst: 1-acyl-sn-glycerol-3-phosphate acyltransferase beta (Agpat2)
5. Water + PA(18:0/18:0) => DG(18:0/18:0/0:0) + Phosphate; catalyst: Phosphatidate phosphatase LPIN1 (Lpin1)
6. Docosahexaenoyl-CoA + DG(18:0/18:0/0:0) => Coenzyme A + TG(18:0/18:0/22:6(4Z,7Z,10Z,13Z,16Z,19Z)); catalyst: Diacylglycerol O-acyltransferase 1 (Dgat1)

## Linked pathways
Glycolysis via Dihydroxyacetone phosphate

## Proteins
Diacylglycerol O-acyltransferase 1 (Dgat1, Q9Z2A7); Glycerol-3-phosphate acyltransferase 1, mitochondrial (Gpam, Q61586); Phosphatidate phosphatase LPIN1 (Lpin1, Q91ZP3); 1-acyl-sn-glycerol-3-phosphate acyltransferase beta (Agpat2, Q8K3K7); Glycerol-3-phosphate dehydrogenase [NAD(+)], cytoplasmic (Gpd1, P13707)

## Metabolites
Coenzyme A; DG(18:0/18:0/0:0); Dihydroxyacetone phosphate; Docosahexaenoyl-CoA; Glycerol 3-phosphate; Hydrogen Ion; LPA(18:0/0:0); NAD; NADH; PA(18:0/18:0); Phosphate; Stearoyl-CoA; TG(18:0/18:0/22:6(4Z,7Z,10Z,13Z,16Z,19Z)); Water

## Description
A triglyceride (TG, triacylglycerol, TAG, or triacylglyceride) is an ester derived from glycerol and three fatty acids. Triglycerides are the main constituents of body fat in humans and other animals, as well as vegetable fat. They are also present in the blood to enable the bidirectional transference of adipose fat and blood glucose from the liver, and are a major component of human skin oils (Wikipedia). De novo biosynthesis of triglycerides is also known as the phosphatidic acid pathway, and it is mainly associated with the liver and adipose tissue. All membrane-localized enzymes are coloured dark green in the image. First, dihydroxyacetone phosphate (or glycerone phosphate) from glycolysis is used by the cytosolic enzyme glycerol-3-phosphate dehydrogenase [NAD(+)] to synthesize sn-glycerol 3-phosphate. Second, the mitochondrial outer membrane enzyme glycerol-3-phosphate acyltransferase esterifies an acyl-group to the sn-1 position of sn-glycerol 3-phosphate to form 1-acyl-sn-glycerol 3-phosphate (lysophosphatidic acid or LPA). The next three steps are localized to the endoplasmic reticulum membrane. The enzyme 1-acyl-sn-glycerol-3-phosphate acyltransferase converts LPA into phosphatidic acid (1,2-diacyl-sn-glycerol 3-phosphate) by esterifying an acyl-group to the sn-2 position of the glycerol backbone. Next, magnesium-dependent phosphatidate phosphatase catalyzes the conversion of phosphatidic acid into diacylglycerol. Last, the enzyme diacylglycerol O-acyltransferase synthesizes triacylglycerol from diacylglycerol and a fatty acyl-CoA.

Pathway: De Novo Triacylglycerol Biosynthesis TG(18:0/18:0/22:6(4Z,7Z,10Z,13Z,16Z,19Z)) (SMP0065818, PW066828)